Drug metabolism - other enzymes in Faecalibacterium prausnitzii 9 (metagenomic species pangenome msp_0457)
Subsystem of Gut microbiome atlas model msp_0457, a genome-scale metabolic model of Faecalibacterium prausnitzii 9 (metagenomic species pangenome msp_0457). It holds 10 reactions.
The model file names no subsystems; reactions are grouped by the subsystem or pathway that their identifiers have in BiGG, VMH, KEGG or MetaCyc, so a group may be only a fragment of its pathway.

1. 5'-deoxy-5-fluorocytidine aminohydrolase, EC 3.5.4.5
   NH3 + Doxifluridine → H2O + H+ + 5'-Deoxy-5-fluorocytidine  (cytosol)

2. 5-fluorouridine monophosphate:diphosphate, EC 2.4.2.10
   PRPP + 5-FU → PPi + 5-Fluorouridine monophosphate  (cytosol)

3. ATP:5-fluorouridine 5'-phosphotransferase, EC 2.7.1.48
   ATP + 5-Fluorouridine ⇌ ADP + 5-Fluorouridine monophosphate  (cytosol)

4. ATP:5-fluorodeoxyuridine 5'-phosphotransferase, EC 2.7.1.21
   ATP + Floxuridine → ADP + 5-Fluorodeoxyuridine monophosphate  (cytosol)

5. 6-thioinosine 5'-monophosphate:diphosphate, EC 2.4.2.8
   PRPP + Mercaptopurine ⇌ PPi + 6-Thioinosine 5'-monophosphate  (cytosol)

6. 6-thioinosine 5'-monophosphate:NAD+ oxidoreductase, EC 1.1.1.205
   H2O + NAD + 6-Thioinosine 5'-monophosphate ⇌ NADH + H+ + 6-Thioxanthine 5'-monophosphate  (cytosol)

7. 6-methylthiopurine 5'-monophosphate ribonucleotide:diphosphate, EC 2.4.2.8
   PRPP + 6-Methylmercaptopurine → PPi + 6-Methylthioinosine-5'-monophosphate  (cytosol)

8. 6-thioguanosine monophosphate:diphosphate, EC 2.4.2.8
   PRPP + Thioguanine ⇌ PPi + 6-Thioguanosine monophosphate  (cytosol)

9. 6-thioxanthine 5'-monophosphate:L-glutamine amido-ligase, EC 6.3.5.2
   PPi + AMP + L-Glutamate + H+ + 6-Thioguanosine monophosphate → H2O + ATP + L-Glutamine + 6-Thioxanthine 5'-monophosphate  (cytosol)

10. SN38 glucuronide glucuronosohydrolase, EC 3.2.1.31
   H2O + SN-38G → Glucuronate + SN-38  (cytosol)